Transport, Golgi Apparatus in Saccharomyces cerevisiae S288C
Subsystem of Model Exported from COBRA Toolbox (rangel10/tesis-repo), a genome-scale metabolic model of Saccharomyces cerevisiae S288C. It holds 6 reactions and 2 genes.

- CO2 [cytoplasm] <=> CO2 [Golgi apparatus]. CO2 Golgi transport, no gene assigned.
- GMP [Golgi apparatus] + GDP-D-mannose [cytoplasm] => GMP [cytoplasm] + GDP-D-mannose [Golgi apparatus]. GDP mannose antiport, encoded by VRG4 [YGL225W].
- GDP [Golgi apparatus] + H+ [cytoplasm] <=> GDP [cytoplasm] + H+ [Golgi apparatus]. GDP Golgi transport via proton anitport, no gene assigned.
- Phosphatidylethanolamine yeast specific [cytoplasm] <=> Phosphatidylethanolamine yeast specific [Golgi apparatus]. Phosphatidylethanolamine Golgi transport  yeast specific, no gene assigned.
- UDPgalactose [cytoplasm] => UDPgalactose [Golgi apparatus]. UDPgalactose transport  Golgi apparatus, encoded by HUT1 [YPL244C].
- Phosphatidylserine yeast specific [cytoplasm] <=> Phosphatidylserine yeast specific [Golgi apparatus]. Phosphatidylserine Golgi transport  yeast specific, no gene assigned.